# Biosynthesis of various plant secondary metabolites - Klebsiella pneumoniae subsp. pneumoniae KPNIH10
KEGG pathway kpc00999
Organism: Klebsiella pneumoniae subsp. pneumoniae KPNIH10 (Prokaryotes > Bacteria > Enterobacteria > Klebsiella)
Derived from the reference map by orthology, which does not show that the pathway is active here.
Class: Metabolism > Biosynthesis of other secondary metabolites

Reactions
* L-Methionine => S-Adenosyl-L-methionine. Orthophosphate + Diphosphate + S-Adenosyl-L-methionine <=> ATP + L-Methionine + H2O (R00177, EC 2.5.1.6). Catalysed by S-adenosylmethionine synthetase: KPNIH10_22135.
* cis-beta-D-Glucosyl-2-hydroxycinnamate => cis-2-Hydroxycinnamate. cis-beta-D-Glucosyl-2-hydroxycinnamate + H2O <=> cis-2-Hydroxycinnamate + D-Glucose (R04998, EC 3.2.1.21). Catalysed by beta-glucosidase: KPNIH10_17730.
* 3-Dehydroshikimate => 3,5-Dehydroshikimate. 3-Dehydroshikimate + NADP+ <=> 3,5-Dehydroshikimate + NADPH + H+ (R12885, EC 1.1.1.25). Catalysed by shikimate dehydrogenase: KPNIH10_01285, KPNIH10_24055.

Compounds on the reference map, across all species
S-Adenosyl-L-methionine; Acetyl-CoA; Oxaloacetate; L-Aspartate; L-Methionine; Phosphoenolpyruvate; L-Tryptophan; L-Phenylalanine; L-Tyrosine; Malonyl-CoA; Anthranilate; Agmatine; p-Coumaroyl-CoA; Chorismate; Prephenate; Caffeoyl-CoA; Geranylgeranyl diphosphate; Feruloyl-CoA; trans-Cinnamate; trans,trans-Farnesyl diphosphate; Indole; Shikimate; Coniferyl alcohol; Squalene; Bergaptol; Xanthotoxol; (S)-2,3-Epoxysqualene; 1-O-Galloyl-beta-D-glucose; 3-(2-Hydroxyphenyl)propanoate; Gallate; Scopolin; Bergapten; Scopoletin; trans-2-Hydroxycinnamate; Xanthotoxin; Isopimpinellin; Dihydrocoumarin; 3-Dehydroshikimate; 5-Hydroxyxanthotoxin; Indoleglycerol phosphate; p-Coumaroylagmatine; Pentagalloylglucose; DIMBOA-glucoside; trans-beta-D-Glucosyl-2-hydroxycinnamate; Nicotianamine; (+)-Pinoresinol; cis-2-Hydroxycinnamate; cis-beta-D-Glucosyl-2-hydroxycinnamate; Coumarin; Zeaxanthin; Dronabinol; Cannabidiol; Gramine; Hordatine A; Hordatine B; Crocetin; Crocin; beta-Amyrin; Echinocystic acid; Ginsenoside Rg1; Quillaic acid; Angelicin; Esculetin; Fraxetin; Marmesin; Psoralen; Scoparone; Umbelliferone; Deoxypodophyllotoxin; Dihydroanhydropodorhizol; Lariciresinol; Matairesinol; Cannabidiolic acid; Podophyllotoxin; 3-Hydroxyindolin-2-one; Indolin-2-one; 2'-Deoxymugineic acid; 3''-Deamino-3''-oxonicotianamine; Mugineic acid; 3-Epihydroxymugineic acid; 3-Epihydroxy-2'-deoxymugineic acid; HBOA; DIBOA; DIBOA-glucoside; Picrocrocin; Safranal; Oleanolic acid; trans-Crocetin (beta-D-glucosyl) (beta-D-gentibiosyl) ester; TRIBOA-glucoside; Isoscopoletin; Osthenol; Demethylsuberosin; Secoisolariciresinol; Feruloylagmatine; (+)-Columbianetin; Crocetin dialdehyde; (3S)-3-Hydroxycyclocitral; Dammarenediol-II; beta-D-Glucosyl crocetin; Bis(beta-D-glucosyl) crocetin; beta-D-Gentiobiosyl crocetin; Cannabigerolate; 3,5,7-Trioxododecanoyl-CoA; 2,4-Dihydroxy-6-pentylbenzoate; (-)-Lariciresinol; (-)-Pinoresinol; (+)-Secoisolariciresinol; Ginsenoside Rb1; Protopanaxadiol; Protopanaxatriol; Ginsenoside Rd; Ginsenoside Rg3; Ginsenoside F2; Ginsenoside F1; beta-Citraurin; Bursehernin; (-)-5'-Demethylyatein; Pluviatolide; 6-Hydroxyferuloyl-CoA; 3-(Aminomethyl)indole; (1H-Indol-3-yl)-N-methylmethanamine; Delta9-Tetrahydrocannabinolate; Sideretin; 2,4-Dihydroxycinnamoyl-CoA; Ginsenoside C-K; (20S)-Ginsenoside Rh2; Ginsenoside Rh1; Bergamottin; Epoxybergamottin; 6',7'-Dihydroxybergamottin; 3,5-Dehydroshikimate; 5,8-Dihydroxypsoralen; 8-Hydroxybergapten; 6,7,8-Trihydroxycoumarin; Quillaic acid 3-O-beta-D-glucuronide; Quillaic acid 3-O-beta-D-galactosyl-1,2-beta-D-glucuronide; Quillaic acid 3-O-beta-D-xylosyl-1,3-(beta-D-galactosyl-1,2)-beta-D-glucuronide; Quillaic acid 3-O-alpha-L-rhamnosyl-1,3-(beta-D-galactosyl-1,2)-beta-D-glucuronide; Quillaic acid 3-O-beta-D-xylosyl-1,3-(beta-D-galactosyl-1,2)-beta-D-glucuronide-28-O-beta-D-fucoside; Quillaic acid 3-O-alpha-L-rhamnosyl-1,3-(beta-D-galactosyl-1,2)-beta-D-glucuronide-28-O-beta-D-fucoside; Quillaic acid 3-O-beta-D-xylosyl-1,3-(beta-D-galactosyl-1,2)-beta-D-glucuronide-28-O-alpha-L-rhamnosyl-1,2-beta-D-fucoside; Quillaic acid 3-O-alpha-L-rhamnosyl-1,3-(beta-D-galactosyl-1,2)-beta-D-glucuronide-28-O-alpha-L-rhamnosyl-1,2-beta-D-fucoside; Quillaic acid 3-O-beta-D-xylosyl-1,3-(beta-D-galactosyl-1,2)-beta-D-glucuronide-28-O-beta-D-xylosyl-1,4-alpha-L-rhamnosyl-1,2-beta-D-fucoside; Quillaic acid 3-O-alpha-L-rhamnosyl-1,3-(beta-D-galactosyl-1,2)-beta-D-glucuronide-28-O-beta-D-xylosyl-1,4-alpha-L-rhamnosyl-1,2-beta-D-fucoside; Quillaic acid 3-O-beta-D-xylosyl-1,3-(beta-D-galactosyl-1,2)-beta-D-glucuronide-28-O-beta-D-xylosyl-1,3-beta-D-xylosyl-1,4-alpha-L-rhamnosyl-1,2-beta-D-fucoside; Quillaic acid 3-O-alpha-L-rhamnosyl-1,3-(beta-D-galactosyl-1,2)-beta-D-glucuronide-28-O-beta-D-xylosyl-1,3-beta-D-xylosyl-1,4-alpha-L-rhamnosyl-1,2-beta-D-fucoside; Quillaic acid 3-O-beta-D-xylosyl-1,3-(beta-D-galactosyl-1,2)-beta-D-glucuronide-28-O-beta-D-apiosyl-1,3-beta-D-xylosyl-1,4-alpha-L-rhamnosyl-1,2-beta-D-fucoside; Quillaic acid 3-O-alpha-L-rhamnosyl-1,3-(beta-D-galactosyl-1,2)-beta-D-glucuronide-28-O-beta-D-apiosyl-1,3-beta-D-xylosyl-1,4-alpha-L-rhamnosyl-1,2-beta-D-fucoside; Quillaic acid 3-O-beta-D-xylosyl-1,3-(beta-D-galactosyl-1,2)-beta-D-glucuronide 28-O-beta-D-apiosyl-1,3-beta-D-xylosyl-1,4-(beta-D-glucosyl-1,3)-alpha-L-rhamnosyl-1,2-(alpha-L-rhamnosyl-1,3)-4-O-acetyl-beta-D-fucoside

Related pathways
* Glycolysis / Gluconeogenesis; Citrate cycle (TCA cycle); Cysteine and methionine metabolism; Phenylalanine, tyrosine and tryptophan biosynthesis; Terpenoid backbone biosynthesis
